One subsystem of 1006543.3 (emmamglass/PATHGENN), a genome-scale metabolic model of Staphylococcus aureus subsp. aureus T0131: 8 reactions and 6 genes.
The model file names no subsystems; reactions are grouped by the subsystem or pathway that their identifiers have in BiGG, VMH, KEGG or MetaCyc, so a group may be only a fragment of its pathway.
Identifiers like sau:SA1517 are KEGG genes, often of other species, which seem to stand in for this genome's matching genes.

1. Isocitrate Dehydrogenase (Nadp+), EC 1.1.1.42
   NADP + Isocitrate → NADPH + CO2 + 2-Oxoglutarate  (cytosol)
   Genes: sau:SA1517

2. (5-Glutamyl)-peptide:amino-acid 5-glutamyltransferase, EC 2.3.2.2
   R-S-Glutathione + H2O ⇌ R-S-Cysteinylglycine + L-Glutamate  (cytosol)
   Genes: suk:SAA6008_00179

3. Glutathione Gamma-Glutamylaminopeptidase, EC 2.3.2.2, 3.4.19.13
   H2O + GSH ⇌ L-Glutamate + Cys-Gly  (cytosol)
   Genes: suk:SAA6008_00179

4. Glutathione:L-Amino-Acid 5-Glutamyltransferase, EC 2.3.2.2
   L-Amino acid + GSH ⇌ (5-L-Glutamyl)-L-amino acid + Cys-Gly  (cytosol)
   Genes: suk:SAA6008_00179

5. L-cysteinylglycine dipeptidase, EC 3.4.11.1, 3.4.11.2, 3.4.11.23
   H2O + Cys-Gly ⇌ Glycine + L-Cysteine  (cytosol)
   Genes: sam:MW0824

6. Cytosol Aminopeptidase, EC 3.4.11.1, 3.4.11.2, 3.4.11.23
   H2O + R-S-Cysteinylglycine ⇌ R-S-Alanine + Glycine  (cytosol)
   Genes: sam:MW0824

7. GLUTATHIONE PEROXIDASE 6, EC 1.11.1.9
   H2O2 + 2 GSH → 2 H2O + Oxidized glutathione  (cytosol)
   Genes: sar:SAR2699 or sau:SA1146

8. Glutathione Reductase (Nadph), EC 1.6.4.2, 1.8.1.7
   NADPH + H+ + Oxidized glutathione ⇌ NADP + 2 GSH  (cytosol)
   Genes: llm:llmg_2331

Genes: sar:SAR2699, sau:SA1146, sau:SA1517, llm:llmg_2331, suk:SAA6008_00179, sam:MW0824

Subsystem: Glutathione metabolism